AGORA2 Campylobacter coli 1957: Transport, periplasmatic
Organism: Campylobacter coli 1957
217 reactions.

- (S)-propane-1,2-diol [extracellular space] ⇌ (S)-propane-1,2-diol [periplasm]. (S)-propane-1,2-diol diffusion extracellular to periplasm, no gene assigned.
- (S)-propane-1,2-diol [periplasm] ⇌ (S)-propane-1,2-diol [cytosol]. S-Propane-1,2-diol facilitated transport, periplasmatic, no gene assigned.
- 7-Aminoclonazepam [extracellular space] ⇌ 7-Aminoclonazepam [periplasm]. 7-Aminoclonazepam diffusion extracellular to periplasm, no gene assigned.
- 7-Aminoclonazepam [periplasm] ⇌ 7-Aminoclonazepam [cytosol]. 7-Aminoclonazepam transport, reversible, hypothetical reaction, periplasmatic, no gene assigned.
- Acetate [extracellular space] ⇌ Acetate [periplasm]. acetate diffusion extracellular to periplasm, no gene assigned.
- Acetate [periplasm] ⇌ Acetate [cytosol]. acetate transporter, periplasmatic, no gene assigned.
- Adenine [extracellular space] ⇌ Adenine [periplasm]. Adenine diffusion extracellular to periplasm, no gene assigned.
- 2-Oxoglutarate [extracellular space] ⇌ 2-Oxoglutarate [periplasm]. 2-Oxoglutarate diffusion extracellular to periplasm, no gene assigned.
- 2-Oxoglutarate [periplasm] + proton [periplasm] ⇌ 2-Oxoglutarate [cytosol] + proton [cytosol]. 2-oxoglutarate reversible transport via symport, periplasmatic, no gene assigned.
- L-alanyl-L-aspartate [extracellular space] ⇌ L-alanyl-L-aspartate [periplasm]. L-alanyl-L-aspartate diffusion extracellular to periplasm, no gene assigned.
- L-alanyl-L-aspartate [periplasm] + ATP [cytosol] + Water [cytosol] → ADP [cytosol] + L-alanyl-L-aspartate [cytosol] + proton [cytosol] + hydrogenphosphate [cytosol]. L-alanyl-L-aspartate transport via ABC system, periplasmatic, no gene assigned.
- L-alanyl-L-glutamine [extracellular space] ⇌ L-alanyl-L-glutamine [periplasm]. L-alanyl-L-glutamine diffusion extracellular to periplasm, no gene assigned.
- L-alanyl-L-glutamine [periplasm] + ATP [cytosol] + Water [cytosol] → ADP [cytosol] + L-alanyl-L-glutamine [cytosol] + proton [cytosol] + hydrogenphosphate [cytosol]. L-alanyl-L-glutamine transport via ABC system, periplasmatic, no gene assigned.
- L-alanyl-L-glutamate [extracellular space] ⇌ L-alanyl-L-glutamate [periplasm]. L-alanyl-L-glutamate diffusion extracellular to periplasm, no gene assigned.
- L-alanyl-L-glutamate [periplasm] + ATP [cytosol] + Water [cytosol] → ADP [cytosol] + L-alanyl-L-glutamate [cytosol] + proton [cytosol] + hydrogenphosphate [cytosol]. L-alanyl-L-glutamate transport via ABC system, periplasmatic, no gene assigned.
- L-alanylglycine [extracellular space] ⇌ L-alanylglycine [periplasm]. L-alanylglycine diffusion extracellular to periplasm, no gene assigned.
- L-alanylglycine [periplasm] + ATP [cytosol] + Water [cytosol] → ADP [cytosol] + L-alanylglycine [cytosol] + proton [cytosol] + hydrogenphosphate [cytosol]. L-alanylglycine transport via ABC system, periplasmatic, no gene assigned.
- L-alanyl-L-histidine [extracellular space] ⇌ L-alanyl-L-histidine [periplasm]. L-alanyl-L-histidine diffusion extracellular to periplasm, no gene assigned.
- L-alanyl-L-histidine [periplasm] + ATP [cytosol] + Water [cytosol] → ADP [cytosol] + L-alanyl-L-histidine [cytosol] + proton [cytosol] + hydrogenphosphate [cytosol]. L-alanyl-L-histidine transport via ABC system, periplasmatic, no gene assigned.
- L-alanyl-L-leucine [extracellular space] ⇌ L-alanyl-L-leucine [periplasm]. L-alanyl-L-leucine diffusion extracellular to periplasm, no gene assigned.
- L-alanyl-L-leucine [periplasm] + ATP [cytosol] + Water [cytosol] → ADP [cytosol] + L-alanyl-L-leucine [cytosol] + proton [cytosol] + hydrogenphosphate [cytosol]. L-alanyl-L-leucine transport via ABC system, periplasmatic, no gene assigned.
- L-alanyl-L-threonine [extracellular space] ⇌ L-alanyl-L-threonine [periplasm]. L-alanyl-L-threonine diffusion extracellular to periplasm, no gene assigned.
- L-alanyl-L-threonine [periplasm] + ATP [cytosol] + Water [cytosol] → ADP [cytosol] + L-alanyl-L-threonine [cytosol] + proton [cytosol] + hydrogenphosphate [cytosol]. L-alanyl-L-threonine transport via ABC system, periplasmatic, no gene assigned.
- 7-Amino Nitrozepam [extracellular space] ⇌ 7-Amino Nitrozepam [periplasm]. 7-Amino Nitrozepam diffusion extracellular to periplasm, no gene assigned.
- 7-Amino Nitrozepam [periplasm] ⇌ 7-Amino Nitrozepam [cytosol]. 7-Amino Nitrozepam transport, reversible, hypothetical reaction, periplasmatic, no gene assigned.
- L-asparagine [extracellular space] ⇌ L-asparagine [periplasm]. L-asparagine diffusion extracellular to periplasm, no gene assigned.
- L-asparagine [periplasm] + proton [periplasm] ⇌ L-asparagine [cytosol] + proton [cytosol]. L-asparagine reversible transport via proton symport, periplasmatic, no gene assigned.
- arsenite [extracellular space] ⇌ arsenite [periplasm]. arsenite diffusion extracellular to periplasm, no gene assigned.
- arsenite [periplasm] ⇌ arsenite [cytosol]. arsenite transport via diffusion, periplasmatic, no gene assigned.
- arsenate [extracellular space] ⇌ arsenate [periplasm]. arsenate diffusion extracellular to periplasm, no gene assigned.
- arsenate [periplasm] ⇌ arsenate [cytosol]. Arsenate transport via permease, periplasmatic, no gene assigned.
- L-aspartate [extracellular space] ⇌ L-aspartate [periplasm]. L-aspartate diffusion extracellular to periplasm, no gene assigned.
- L-aspartate [periplasm] + 3 proton [periplasm] → L-aspartate [cytosol] + 3 proton [cytosol]. L-asparate transport via proton symport (3 H), periplasmatic, no gene assigned.
- L-aspartate [periplasm] + proton [periplasm] → L-aspartate [cytosol] + proton [cytosol]. L-aspartate transport in via proton symport, periplasmatic, no gene assigned.
- Biotin [extracellular space] ⇌ Biotin [periplasm]. Biotin diffusion extracellular to periplasm, no gene assigned.
- Benzamide [periplasm] + proton [periplasm] ⇌ Benzamide [cytosol] + proton [cytosol]. Benzamide transport via proton symport, periplasm, no gene assigned.
- benzoate [cytosol] → benzoate [periplasm]. beta-glucuronidase reaction product export Benzoate, periplasmatic, no gene assigned.
- benzoate [extracellular space] ⇌ benzoate [periplasm]. benzoate diffusion extracellular to periplasm, no gene assigned.
- chenodeoxycholate [extracellular space] ⇌ chenodeoxycholate [periplasm]. chenodeoxycholate diffusion extracellular to periplasm, no gene assigned.
- calcium(2+) [extracellular space] ⇌ calcium(2+) [periplasm]. calcium(2+) diffusion extracellular to periplasm (EC 3.6.3.8), no gene assigned.
- calcium(2+) [periplasm] + proton [cytosol] → calcium(2+) [cytosol] + proton [periplasm]. Calcium transport via proton antiport, irreversible, periplasmatic, no gene assigned.
- ATP [cytosol] + Cadmium [cytosol] + Water [cytosol] → ADP [cytosol] + Cadmium [periplasm] + proton [cytosol] + hydrogenphosphate [cytosol]. cadmium transport out via ABC system, periplasmatic, no gene assigned.
- Cadmium [cytosol] + proton [periplasm] + potassium [periplasm] ⇌ Cadmium [periplasm] + proton [cytosol] + potassium [cytosol]. cadmium transport out via antiport, reversible, periplasmatic, no gene assigned.
- Cadmium [extracellular space] ⇌ Cadmium [periplasm]. Cadmium diffusion extracellular to periplasm, no gene assigned.
- potassium [periplasm] ⇌ potassium [cytosol]. potassium transport via uniport reversible (facilitated diffusion), periplasmatic, no gene assigned.
- proton [periplasm] + potassium [cytosol] → proton [cytosol] + potassium [periplasm]. potassium proton antiporter irreversible, periplasmatic, no gene assigned.
- potassium [extracellular space] ⇌ potassium [periplasm]. potassium diffusion extracellular to periplasm, no gene assigned.
- proton [periplasm] + potassium [periplasm] + Zinc [cytosol] ⇌ proton [cytosol] + potassium [cytosol] + Zinc [periplasm]. ZN2t4, periplasmatic, no gene assigned.
- Zinc [extracellular space] ⇌ Zinc [periplasm]. Zinc diffusion extracellular to periplasm, no gene assigned.
- ATP [cytosol] + Water [cytosol] + Zinc [periplasm] → ADP [cytosol] + proton [cytosol] + hydrogenphosphate [cytosol] + Zinc [cytosol]. zinc transport via ABC system, periplasmatic (EC 3.6.3.5), no gene assigned.
- L-cysteinylglycine [extracellular space] ⇌ L-cysteinylglycine [periplasm]. L-cysteinylglycine diffusion extracellular to periplasm, no gene assigned.
- ATP [cytosol] + L-cysteinylglycine [periplasm] + Water [cytosol] → ADP [cytosol] + L-cysteinylglycine [cytosol] + proton [cytosol] + hydrogenphosphate [cytosol]. L-cysteinylglycine transport via ABC system, periplasmatic, no gene assigned.
- Chloramphenicol [extracellular space] ⇌ Chloramphenicol [periplasm]. Chloramphenicol diffusion extracellular to periplasm, no gene assigned.
- Chloramphenicol [periplasm] ⇌ Chloramphenicol [cytosol]. Chloramphenicol transport, reversible, hypothetical reaction, periplasmatic, no gene assigned.
- Cholate [extracellular space] ⇌ Cholate [periplasm]. Cholate diffusion extracellular to periplasm, no gene assigned.
- Chloride [extracellular space] ⇌ Chloride [periplasm]. Chloride diffusion extracellular to periplasm, no gene assigned.
- Chloride [periplasm] ⇌ Chloride [cytosol]. Major Facilitator(MFS) TCDB:2.A.1.14.6, periplasmatic, no gene assigned.
- Carbon dioxide [extracellular space] ⇌ Carbon dioxide [periplasm]. carbon dioxide diffusion extracellular to periplasm, no gene assigned.
- Carbon dioxide [periplasm] ⇌ Carbon dioxide [cytosol]. CO2 Transporter via Diffusion, periplasmatic, no gene assigned.
- Co2+ [extracellular space] ⇌ Co2+ [periplasm]. Co2+ diffusion extracellular to periplasm, no gene assigned.
- Co2+ [cytosol] ⇌ Co2+ [periplasm]. cobalt transport in/out via permease (no H+), periplasmatic, no gene assigned.
- Cu2+ [extracellular space] ⇌ Cu2+ [periplasm]. Cu2+ diffusion extracellular to periplasm, no gene assigned.
- ATP [cytosol] + Cu2+ [periplasm] + Water [cytosol] → ADP [cytosol] + Cu2+ [cytosol] + proton [cytosol] + hydrogenphosphate [cytosol]. Copper transport via ABC system, periplasmatic, no gene assigned.
- ATP [cytosol] + Cu2+ [cytosol] + Water [cytosol] → ADP [cytosol] + Cu2+ [periplasm] + proton [cytosol] + hydrogenphosphate [cytosol]. Copper export via ATPase, periplasmatic, no gene assigned.
- L-cysteine [extracellular space] ⇌ L-cysteine [periplasm]. L-cysteine diffusion extracellular to periplasm, no gene assigned.
- L-cysteine [periplasm] + proton [periplasm] ⇌ L-cysteine [cytosol] + proton [cytosol]. L-cysteine reversible transport via proton symport, periplasmatic, no gene assigned.
- Clonazepam [extracellular space] ⇌ Clonazepam [periplasm]. Clonazepam diffusion extracellular to periplasm, no gene assigned.
- Clonazepam [periplasm] ⇌ Clonazepam [cytosol]. Clonazepam transport, reversible, hypothetical reaction, periplasmatic, no gene assigned.
- deoxycholic acid [extracellular space] ⇌ deoxycholic acid [periplasm]. deoxycholic acid diffusion extracellular to periplasm, no gene assigned.
- laurate [extracellular space] ⇌ laurate [periplasm]. laurate diffusion extracellular to periplasm, no gene assigned.
- laurate [periplasm] ⇌ laurate [cytosol]. Fatty acid (dodecanoate) transport via facilitated irreversible diffusion, periplasmatic, no gene assigned.
- glycochenodeoxycholate [extracellular space] ⇌ glycochenodeoxycholate [periplasm]. glycochenodeoxycholate diffusion extracellular to periplasm, no gene assigned.
- Fe2+ [extracellular space] ⇌ Fe2+ [periplasm]. Fe2+ diffusion extracellular to periplasm, no gene assigned.
- ATP [cytosol] + Fe2+ [periplasm] + Water [cytosol] → ADP [cytosol] + Fe2+ [cytosol] + proton [cytosol] + hydrogenphosphate [cytosol]. iron (II) transport via ABC system, periplasmatic, no gene assigned.
- Fe3+ [extracellular space] ⇌ Fe3+ [periplasm]. Fe3+ diffusion extracellular to periplasm, no gene assigned.
- ATP [cytosol] + Fe3+ [periplasm] + Water [cytosol] → ADP [cytosol] + Fe3+ [cytosol] + proton [cytosol] + hydrogenphosphate [cytosol]. iron (III) transport via ABC system, periplasmatic (EC 3.6.3.30), no gene assigned.
- Ferrichrome [extracellular space] ⇌ Ferrichrome [periplasm]. Ferrichrome diffusion extracellular to periplasm, no gene assigned.
- ATP [cytosol] + Ferrichrome [periplasm] + Water [cytosol] → ADP [cytosol] + Ferrichrome [cytosol] + proton [cytosol] + hydrogenphosphate [cytosol]. Ferrichrome transport via ABC module, periplasmatic (EC 3.6.3.34), no gene assigned.
- L-fucose [extracellular space] ⇌ L-fucose [periplasm]. L-fucose diffusion extracellular to periplasm, no gene assigned.
- 2 L-fucose [periplasm] + proton [periplasm] ⇌ 2 L-fucose [cytosol] + proton [cytosol]. L-fucose transport via proton symport (2 per proton), periplasmatic, no gene assigned.
- Fumarate [extracellular space] ⇌ Fumarate [periplasm]. Fumarate diffusion extracellular to periplasm, no gene assigned.
- Fumarate [periplasm] + proton [periplasm] ⇌ Fumarate [cytosol] + proton [cytosol]. fumarate reversible transport via symport, periplasmatic, no gene assigned.
- D-Galactose [extracellular space] ⇌ D-Galactose [periplasm]. D-Galactose diffusion extracellular to periplasm, no gene assigned.
- D-Galactose [periplasm] + 2 proton [periplasm] ⇌ D-Galactose [cytosol] + 2 proton [cytosol]. D-Galactose Transport via Proton Symport, periplasmatic, no gene assigned.
- glycolaldehyde [extracellular space] ⇌ glycolaldehyde [periplasm]. glycolaldehyde diffusion extracellular to periplasm, no gene assigned.
- glycolaldehyde [periplasm] ⇌ glycolaldehyde [cytosol]. Glycoaldehydye reversible transport, periplasmatic, no gene assigned.
- glycocholate [extracellular space] ⇌ glycocholate [periplasm]. Glycocholate diffusion extracellular to periplasm, no gene assigned.
- D-glucose [extracellular space] ⇌ D-glucose [periplasm]. D-glucose diffusion extracellular to periplasm, no gene assigned.
- D-glucose [periplasm] + proton [periplasm] → D-glucose [cytosol] + proton [cytosol]. D-glucose transport in via proton symport, periplasmatic, no gene assigned.
- L-glutamine [extracellular space] ⇌ L-glutamine [periplasm]. L-glutamine diffusion extracellular to periplasm, no gene assigned.
- L-glutamine [periplasm] + proton [periplasm] ⇌ L-glutamine [cytosol] + proton [cytosol]. L-glutamine reversible transport via proton symport, periplasmatic, no gene assigned.
- L-glutamate [extracellular space] ⇌ L-glutamate [periplasm]. L-glutamate diffusion extracellular to periplasm, no gene assigned.
- L-glutamate [periplasm] + proton [periplasm] ⇌ L-glutamate [cytosol] + proton [cytosol]. L-glutamate transport via proton symport, reversible, periplasmatic, no gene assigned.
- L-glutamate [periplasm] + Sodium [periplasm] → L-glutamate [cytosol] + Sodium [cytosol]. Major Facilitator (Mfs) Tcdb:2.A.18.6.3, periplasmatic, no gene assigned.
- Glycyl-L-asparagine [extracellular space] ⇌ Glycyl-L-asparagine [periplasm]. Glycyl-L-asparagine diffusion extracellular to periplasm, no gene assigned.
- ATP [cytosol] + Glycyl-L-asparagine [periplasm] + Water [cytosol] → ADP [cytosol] + Glycyl-L-asparagine [cytosol] + proton [cytosol] + hydrogenphosphate [cytosol]. Glycyl-L-asparagine transport via ABC system, periplasmatic, no gene assigned.
- Glycyl-L-aspartate [extracellular space] ⇌ Glycyl-L-aspartate [periplasm]. Glycyl-L-aspartate diffusion extracellular to periplasm, no gene assigned.
- ATP [cytosol] + Glycyl-L-aspartate [periplasm] + Water [cytosol] → ADP [cytosol] + Glycyl-L-aspartate [cytosol] + proton [cytosol] + hydrogenphosphate [cytosol]. Glycyl-L-aspartate transport via ABC system, periplasmatic, no gene assigned.
- Gly-Cys [extracellular space] ⇌ Gly-Cys [periplasm]. Gly-Cys diffusion extracellular to periplasm, no gene assigned.
- ATP [cytosol] + Gly-Cys [periplasm] + Water [cytosol] → ADP [cytosol] + Gly-Cys [cytosol] + proton [cytosol] + hydrogenphosphate [cytosol]. Gly-Cys ABC transporter, periplasmatic, no gene assigned.
- Glycyl-L-glutamine [extracellular space] ⇌ Glycyl-L-glutamine [periplasm]. Glycyl-L-glutamine diffusion extracellular to periplasm, no gene assigned.
- ATP [cytosol] + Glycyl-L-glutamine [periplasm] + Water [cytosol] → ADP [cytosol] + Glycyl-L-glutamine [cytosol] + proton [cytosol] + hydrogenphosphate [cytosol]. Glycyl-L-glutamine transport via ABC system, periplasmatic, no gene assigned.
- Glycyl-L-glutamate [extracellular space] ⇌ Glycyl-L-glutamate [periplasm]. Glycyl-L-glutamate diffusion extracellular to periplasm, no gene assigned.
- ATP [cytosol] + Glycyl-L-glutamate [periplasm] + Water [cytosol] → ADP [cytosol] + Glycyl-L-glutamate [cytosol] + proton [cytosol] + hydrogenphosphate [cytosol]. Glycyl-L-glutamate transport via ABC system, periplasmatic, no gene assigned.
- Glycylleucine [extracellular space] ⇌ Glycylleucine [periplasm]. Glycylleucine diffusion extracellular to periplasm, no gene assigned.
- Glycylleucine [periplasm] + proton [periplasm] → Glycylleucine [cytosol] + proton [cytosol]. Transport of Glycylleucine by the Apical Pept1 Amino Acid Transporters, periplasmatic, no gene assigned.
- Glycyl-L-methionine [extracellular space] ⇌ Glycyl-L-methionine [periplasm]. Glycyl-L-methionine diffusion extracellular to periplasm, no gene assigned.
- ATP [cytosol] + Glycyl-L-methionine [periplasm] + Water [cytosol] → ADP [cytosol] + Glycyl-L-methionine [cytosol] + proton [cytosol] + hydrogenphosphate [cytosol]. Glycyl-L-methionine transport via ABC system, periplasmatic, no gene assigned.
- Glycylphenylalanine [extracellular space] ⇌ Glycylphenylalanine [periplasm]. Glycylphenylalanine diffusion extracellular to periplasm, no gene assigned.
- ATP [cytosol] + Glycylphenylalanine [periplasm] + Water [cytosol] → ADP [cytosol] + Glycylphenylalanine [cytosol] + proton [cytosol] + hydrogenphosphate [cytosol]. Glycyl-L-phenylalanine transport via ABC system, periplasmatic, no gene assigned.
- Glycylproline [extracellular space] ⇌ Glycylproline [periplasm]. Glycylproline diffusion extracellular to periplasm, no gene assigned.
- ATP [cytosol] + Glycylproline [periplasm] + Water [cytosol] → ADP [cytosol] + Glycylproline [cytosol] + proton [cytosol] + hydrogenphosphate [cytosol]. Glycyl-L-proline transport via ABC system, periplasmatic, no gene assigned.
- Glycyl-L-tyrosine [extracellular space] ⇌ Glycyl-L-tyrosine [periplasm]. Glycyl-L-tyrosine diffusion extracellular to periplasm, no gene assigned.
- ATP [cytosol] + Glycyl-L-tyrosine [periplasm] + Water [cytosol] → ADP [cytosol] + Glycyl-L-tyrosine [cytosol] + proton [cytosol] + hydrogenphosphate [cytosol]. Glycyl-L-tyrosine transport via ABC system, periplasmatic, no gene assigned.
- Glycine [extracellular space] ⇌ Glycine [periplasm]. Glycine diffusion extracellular to periplasm, no gene assigned.
- Water [extracellular space] ⇌ Water [periplasm]. Water diffusion extracellular to periplasm, no gene assigned.
- Water [periplasm] ⇌ Water [cytosol]. H2O Transport via Diffusion, periplasmatic, no gene assigned.
- Hydrogen sulfide [extracellular space] ⇌ Hydrogen sulfide [periplasm]. Hydrogen sulfide diffusion extracellular to periplasm, no gene assigned.
- Hydrogen sulfide [periplasm] ⇌ Hydrogen sulfide [cytosol]. h2s transport (diffusion), periplasmatic, no gene assigned.
- ATP [cytosol] + Water [cytosol] + Hg2+ [cytosol] → ADP [cytosol] + proton [cytosol] + Hg2+ [periplasm] + hydrogenphosphate [cytosol]. Mercury (Hg+2) ABC transporter, periplasmatic, no gene assigned.
- Hg2+ [extracellular space] ⇌ Hg2+ [periplasm]. Hg2+ diffusion extracellular to periplasm, no gene assigned.
- proton [extracellular space] ⇌ proton [periplasm]. proton diffusion extracellular to periplasm, no gene assigned.
- L-isoleucine [extracellular space] ⇌ L-isoleucine [periplasm]. L-isoleucine diffusion extracellular to periplasm, no gene assigned.
- ATP [cytosol] + Water [cytosol] + L-isoleucine [periplasm] → ADP [cytosol] + proton [cytosol] + L-isoleucine [cytosol] + hydrogenphosphate [cytosol]. L-isoleucine transport via ABC system, periplasmatic, no gene assigned.
- D-lactate [extracellular space] ⇌ D-lactate [periplasm]. D-lactate diffusion extracellular to periplasm, no gene assigned.
- proton [periplasm] + D-lactate [periplasm] ⇌ proton [cytosol] + D-lactate [cytosol]. D-Lactate Transport via Proton Symport, periplasmatic, no gene assigned.
- L-lactate [extracellular space] ⇌ L-lactate [periplasm]. L-lactate diffusion extracellular to periplasm, no gene assigned.
- proton [periplasm] + L-lactate [periplasm] ⇌ proton [cytosol] + L-lactate [cytosol]. L-Lactate Reversible Transport via Proton Symport, periplasmatic, no gene assigned.
- L-leucine [extracellular space] ⇌ L-leucine [periplasm]. L-leucine diffusion extracellular to periplasm, no gene assigned.
- ATP [cytosol] + Water [cytosol] + L-leucine [periplasm] → ADP [cytosol] + proton [cytosol] + L-leucine [cytosol] + hydrogenphosphate [cytosol]. L-leucine transport via ABC system, periplasmatic, no gene assigned.
- Glycodeoxycholic Acid [extracellular space] ⇌ Glycodeoxycholic Acid [periplasm]. Glycodeoxycholic Acid diffusion extracellular to periplasm, no gene assigned.
- L-malate [extracellular space] ⇌ L-malate [periplasm]. (S)-malate(2-) diffusion extracellular to periplasm, no gene assigned.
- proton [periplasm] + L-malate [periplasm] ⇌ proton [cytosol] + L-malate [cytosol]. L-malate reversible transport via proton symport, periplasmatic, no gene assigned.
- methanol [extracellular space] ⇌ methanol [periplasm]. methanol diffusion extracellular to periplasm, no gene assigned.
- methanol [periplasm] ⇌ methanol [cytosol]. Methanol Diffusion, periplasmatic, no gene assigned.
- L-methionyl-L-alanine [extracellular space] ⇌ L-methionyl-L-alanine [periplasm]. L-methionyl-L-alanine diffusion extracellular to periplasm, no gene assigned.
- ATP [cytosol] + Water [cytosol] + L-methionyl-L-alanine [periplasm] → ADP [cytosol] + proton [cytosol] + L-methionyl-L-alanine [cytosol] + hydrogenphosphate [cytosol]. L-methionyl-L-alanine transport via ABC system, periplasmatic, no gene assigned.
- L-methionine-R-sulfoxide [extracellular space] ⇌ L-methionine-R-sulfoxide [periplasm]. L-methionine-R-sulfoxide diffusion extracellular to periplasm, no gene assigned.
- ATP [cytosol] + Water [cytosol] + L-methionine-R-sulfoxide [periplasm] → ADP [cytosol] + proton [cytosol] + L-methionine-R-sulfoxide [cytosol] + hydrogenphosphate [cytosol]. L-methionine R-oxide transport via ABC system, periplasmatic, no gene assigned.
- L-Methionine Sulfoxide [extracellular space] ⇌ L-Methionine Sulfoxide [periplasm]. L-Methionine Sulfoxide diffusion extracellular to periplasm, no gene assigned.
- ATP [cytosol] + Water [cytosol] + L-Methionine Sulfoxide [periplasm] → ADP [cytosol] + proton [cytosol] + L-Methionine Sulfoxide [cytosol] + hydrogenphosphate [cytosol]. L-methionine S-oxide transport via ABC system, periplasmatic, no gene assigned.
- D-Methionine [extracellular space] ⇌ D-Methionine [periplasm]. D-Methionine diffusion extracellular to periplasm, no gene assigned.
- ATP [cytosol] + Water [cytosol] + D-Methionine [periplasm] → ADP [cytosol] + proton [cytosol] + D-Methionine [cytosol] + hydrogenphosphate [cytosol]. D-methionine transport via ABC system, periplasmatic, no gene assigned.
- L-methionine [extracellular space] ⇌ L-methionine [periplasm]. L-methionine diffusion extracellular to periplasm, no gene assigned.
- ATP [cytosol] + Water [cytosol] + L-methionine [periplasm] → ADP [cytosol] + proton [cytosol] + L-methionine [cytosol] + hydrogenphosphate [cytosol]. L-methionine transport via ABC system, periplasmatic, no gene assigned.
- magnesium [extracellular space] ⇌ magnesium [periplasm]. magnesium diffusion extracellular to periplasm, no gene assigned.
- ATP [cytosol] + Water [cytosol] + magnesium [periplasm] → ADP [cytosol] + proton [cytosol] + magnesium [cytosol] + hydrogenphosphate [cytosol]. magnesium transport via ABC system, periplasmatic, no gene assigned.
- magnesium [cytosol] ⇌ magnesium [periplasm]. magnesium transport in/out via permease (no H+), periplasmatic, no gene assigned.
- Menaquinone 8 [cytosol] ⇌ Menaquinone 8 [periplasm]. Menaquinone Secretion/ Uptake (Menaquinone 8), periplasmatic, no gene assigned.
- Menaquinone 8 [extracellular space] ⇌ Menaquinone 8 [periplasm]. Menaquinone 8 diffusion extracellular to periplasm, no gene assigned.
- Mn2+ [extracellular space] ⇌ Mn2+ [periplasm]. Mn2+ diffusion extracellular to periplasm, no gene assigned.
- proton [periplasm] + Mn2+ [periplasm] → proton [cytosol] + Mn2+ [cytosol]. manganese transport in via proton symport, periplasmatic, no gene assigned.
- Sodium [extracellular space] ⇌ Sodium [periplasm]. Sodium diffusion extracellular to periplasm, no gene assigned.
- proton [cytosol] + Nicotinate [cytosol] ⇌ proton [periplasm] + Nicotinate [periplasm]. Nicotinic acid transport by proton symport reversible, periplasmatic, no gene assigned.
- Nicotinate [extracellular space] ⇌ Nicotinate [periplasm]. Nicotinate diffusion extracellular to periplasm, no gene assigned.
- proton [periplasm] + Sodium [cytosol] ⇌ proton [cytosol] + Sodium [periplasm]. Sodium Proton Antiporter (H:Na Is 1:1), periplasmatic, no gene assigned.
- proton [cytosol] + Nicotinamide [cytosol] ⇌ proton [periplasm] + Nicotinamide [periplasm]. Nicotinamide transport by proton symport reversible, periplasmatic, no gene assigned.
- Nicotinamide [extracellular space] ⇌ Nicotinamide [periplasm]. Nicotinamide diffusion extracellular to periplasm, no gene assigned.
- Nitrosochloramphenicol [extracellular space] ⇌ Nitrosochloramphenicol [periplasm]. Nitrosochloramphenicol diffusion extracellular to periplasm, no gene assigned.
- Nitrosochloramphenicol [periplasm] ⇌ Nitrosochloramphenicol [cytosol]. Nitrosochloramphenicol transport, reversible, hypothetical reaction, periplasmatic, no gene assigned.
- Ammonium [periplasm] ⇌ Ammonium [cytosol]. Transport of Ammonium ion, periplasmatic, no gene assigned.
- Ammonium [extracellular space] ⇌ Ammonium [periplasm]. Ammonium diffusion extracellular to periplasm, no gene assigned.
- NMN [extracellular space] ⇌ NMN [periplasm]. NMN diffusion extracellular to periplasm, no gene assigned.
- Nitrite [extracellular space] ⇌ Nitrite [periplasm]. Nitrite diffusion extracellular to periplasm, no gene assigned.
- Nitrate [extracellular space] ⇌ Nitrate [periplasm]. Nitrate diffusion extracellular to periplasm, no gene assigned.
- Nitrazepam, Benzalin, Neozepam [extracellular space] ⇌ Nitrazepam, Benzalin, Neozepam [periplasm]. Nitrazepam, Benzalin, Neozepam diffusion extracellular to periplasm, no gene assigned.
- Nitrazepam, Benzalin, Neozepam [periplasm] ⇌ Nitrazepam, Benzalin, Neozepam [cytosol]. Nitrazepam transport, reversible, hypothetical reaction, periplasmatic, no gene assigned.
- O2 [periplasm] → O2 [cytosol]. O2 transport in via diffusion, periplasmatic, no gene assigned.
- O2 [extracellular space] ⇌ O2 [periplasm]. O2 diffusion extracellular to periplasm, no gene assigned.
- oxalate(2-) [cytosol] → oxalate(2-) [periplasm]. Oxalate secretion by diffusion, periplasmatic, no gene assigned.
- oxalate(2-) [extracellular space] ⇌ oxalate(2-) [periplasm]. oxalate(2-) diffusion extracellular to periplasm, no gene assigned.
- Lead [extracellular space] ⇌ Lead [periplasm]. Lead diffusion extracellular to periplasm, no gene assigned.
- ATP [cytosol] + Water [cytosol] + Lead [cytosol] → ADP [cytosol] + proton [cytosol] + Lead [periplasm] + hydrogenphosphate [cytosol]. Lead (Pb+2) ABC transporter, periplasmatic, no gene assigned.
- p-Cresol [extracellular space] ⇌ p-Cresol [periplasm]. p-Cresol diffusion extracellular to periplasm, no gene assigned.
- proton [periplasm] + p-Cresol [periplasm] ⇌ proton [cytosol] + p-Cresol [cytosol]. p-cresol transport via proton symport, periplasmatic, no gene assigned.
- Protoheme [extracellular space] ⇌ Protoheme [periplasm]. Protoheme diffusion extracellular to periplasm, no gene assigned.
- ATP [cytosol] + Water [cytosol] + Protoheme [periplasm] → ADP [cytosol] + proton [cytosol] + Protoheme [cytosol] + hydrogenphosphate [cytosol]. Heme transport via ABC system, periplasmatic, no gene assigned.
- Pimelate [extracellular space] ⇌ Pimelate [periplasm]. Pimelate diffusion extracellular to periplasm, no gene assigned.
- Pimelate [periplasm] ⇌ Pimelate [cytosol]. pimelate transport via diffusion, reversible, periplasmatic, no gene assigned.
- ATP [cytosol] + Water [cytosol] + hydrogenphosphate [periplasm] → ADP [cytosol] + proton [cytosol] + 2 hydrogenphosphate [cytosol]. phosphate transport via ABC system, periplasmatic, no gene assigned.
- proton [periplasm] + hydrogenphosphate [periplasm] → proton [cytosol] + hydrogenphosphate [cytosol]. PIt6b irreversible, periplasmatic, no gene assigned.
- 3 Sodium [periplasm] + hydrogenphosphate [periplasm] → 3 Sodium [cytosol] + hydrogenphosphate [cytosol]. PIt7ir, periplasmatic, no gene assigned.
- hydrogenphosphate [extracellular space] ⇌ hydrogenphosphate [periplasm]. hydrogenphosphate diffusion extracellular to periplasm, no gene assigned.
- (R)-Pantothenate [extracellular space] ⇌ (R)-Pantothenate [periplasm]. (R)-Pantothenate diffusion extracellular to periplasm, no gene assigned.
- Sodium [periplasm] + (R)-Pantothenate [periplasm] → Sodium [cytosol] + (R)-Pantothenate [cytosol]. Pantothenate sodium symporter, periplasmatic, no gene assigned.
- proton [cytosol] + Propionate [cytosol] ⇌ proton [periplasm] + Propionate [periplasm]. Propionate transport via proton symport reversible, periplasmatic, no gene assigned.
- Propionate [extracellular space] ⇌ Propionate [periplasm]. propionate diffusion extracellular to periplasm, no gene assigned.
- proton [cytosol] + Diphosphate [cytosol] → proton [periplasm] + Diphosphate [periplasm]. Diphosphate export via proton symport, periplasmatic, no gene assigned.
- Diphosphate [extracellular space] ⇌ Diphosphate [periplasm]. Diphosphate diffusion extracellular to periplasm, no gene assigned.
- L-proline [extracellular space] ⇌ L-proline [periplasm]. L-proline diffusion extracellular to periplasm, no gene assigned.
- L-proline [periplasm] ⇌ L-proline [cytosol]. Transport of Proline via Pat4, periplasmatic, no gene assigned.
- proton [periplasm] + L-proline [periplasm] → proton [cytosol] + L-proline [cytosol]. L proline transport in via proton symport, periplasmatic, no gene assigned.
- Sodium [periplasm] + L-proline [periplasm] → Sodium [cytosol] + L-proline [cytosol]. Na+/Proline-L Symporter, periplasmatic, no gene assigned.
- Pyruvate [extracellular space] ⇌ Pyruvate [periplasm]. pyruvate diffusion extracellular to periplasm, no gene assigned.
- proton [periplasm] + Pyruvate [periplasm] ⇌ proton [cytosol] + Pyruvate [cytosol]. Transport of Pyruvate Reversible via Proton Symport, periplasmatic, no gene assigned.
- Riboflavin [extracellular space] ⇌ Riboflavin [periplasm]. Riboflavin diffusion extracellular to periplasm, no gene assigned.
- proton [periplasm] + Riboflavin [periplasm] ⇌ proton [cytosol] + Riboflavin [cytosol]. riboflavin transport in via proton symport reversible, periplasmatic, no gene assigned.
- L-serine [extracellular space] ⇌ L-serine [periplasm]. L-serine diffusion extracellular to periplasm, no gene assigned.
- proton [periplasm] + L-serine [periplasm] → proton [cytosol] + L-serine [cytosol]. Major Facilitator (Mfs) Tcdb:2.A.18.8.1, periplasmatic, no gene assigned.
- L-serine [periplasm] ⇌ L-serine [cytosol]. Major Facilitator (Mfs) Tcdb:2.A.1.44.1, periplasmatic, no gene assigned.
- sulfate [extracellular space] ⇌ sulfate [periplasm]. sulfate diffusion extracellular to periplasm, no gene assigned.
- proton [periplasm] + sulfate [periplasm] ⇌ proton [cytosol] + sulfate [cytosol]. sulfate transport in via proton symport, periplasmatic, no gene assigned.
- Spermidine [extracellular space] ⇌ Spermidine [periplasm]. Spermidine diffusion extracellular to periplasm, no gene assigned.
- ATP [cytosol] + Water [cytosol] + Spermidine [periplasm] → ADP [cytosol] + proton [cytosol] + hydrogenphosphate [cytosol] + Spermidine [cytosol]. spermidine transport via ABC system, periplasmatic (EC 3.6.3.31), no gene assigned.
- Succinate [extracellular space] ⇌ Succinate [periplasm]. Succinate diffusion extracellular to periplasm, no gene assigned.
- 3 proton [periplasm] + Succinate [periplasm] → 3 proton [cytosol] + Succinate [cytosol]. Succintate transport via proton symport (3 H), periplasmatic, no gene assigned.
- proton [periplasm] + Succinate [periplasm] ⇌ proton [cytosol] + Succinate [cytosol]. succinate transport via proton symport, periplasmatic, no gene assigned.
- Taurine [extracellular space] ⇌ Taurine [periplasm]. Taurine diffusion extracellular to periplasm, no gene assigned.
- taurocholate [extracellular space] ⇌ taurocholate [periplasm]. Taurocholate diffusion extracellular to periplasm, no gene assigned.
- taurochenodeoxycholate [extracellular space] ⇌ taurochenodeoxycholate [periplasm]. taurochenodeoxycholate diffusion extracellular to periplasm, no gene assigned.
- Taurodeoxycholic acid [extracellular space] ⇌ Taurodeoxycholic acid [periplasm]. Taurodeoxycholic acid diffusion extracellular to periplasm, no gene assigned.
- Thiamin [extracellular space] ⇌ Thiamin [periplasm]. Thiamin diffusion extracellular to periplasm, no gene assigned.
- ATP [cytosol] + Water [cytosol] + Thiamin [periplasm] → ADP [cytosol] + proton [cytosol] + hydrogenphosphate [cytosol] + Thiamin [cytosol]. thiamine transport via ABC system, periplasmatic, no gene assigned.
- tetradecanoate (n-C14:0) [extracellular space] ⇌ tetradecanoate (n-C14:0) [periplasm]. tetradecanoate (n-C14:0) diffusion extracellular to periplasm, no gene assigned.
- proton [periplasm] + tetradecanoate (n-C14:0) [periplasm] → proton [cytosol] + tetradecanoate (n-C14:0) [cytosol]. Tetradecanoate transport via proton symport, periplasmatic, no gene assigned.
- L-valine [extracellular space] ⇌ L-valine [periplasm]. L-valine diffusion extracellular to periplasm, no gene assigned.
- ATP [cytosol] + Water [cytosol] + L-valine [periplasm] → ADP [cytosol] + proton [cytosol] + hydrogenphosphate [cytosol] + L-valine [cytosol]. L-valine transport via ABC system, periplasmatic, no gene assigned.